NT5068 (franciscozorrilla/melanie_screen_GEMs): Transport
Organism: an organism or community that the file does not name
116 reactions and 148 genes.
The model file names no subsystems; reactions are grouped by the subsystem or pathway that their identifiers have in BiGG, VMH, KEGG or MetaCyc, so a group may be only a fragment of its pathway.

1. 2 Phosphoglycolate transport inout via proton symport (2PGLYCt6)
   H+ [extracellular space] + 2-Phosphoglycolate [extracellular space] ⇌ 2-Phosphoglycolate [cytosol] + H+ [cytosol]

2. 3  AMP transport inout via proton symport (3AMPt6)
   3'-AMP [extracellular space] + H+ [extracellular space] ⇌ H+ [cytosol] + 3'-AMP [cytosol]

3. 3  CMP transport in via proton symport (3CMPt6)
   3'-cmp [extracellular space] + H+ [extracellular space] ⇌ H+ [cytosol] + 3'-cmp [cytosol]

4. Guanosine 3  phsophate transport inout via proton symport (3GMPt6)
   3'-GMP [extracellular space] + H+ [extracellular space] ⇌ H+ [cytosol] + 3'-GMP [cytosol]

5. 3  UMP transport in via proton symport (3UMPt6)
   3'-UMP [extracellular space] + H+ [extracellular space] ⇌ H+ [cytosol] + 3'-UMP [cytosol]

6. 6 Phospho D gluconate transport inout via proton symport (6PGCt6)
   H+ [extracellular space] + 6-Phospho-D-gluconate [extracellular space] ⇌ 6-Phospho-D-gluconate [cytosol] + H+ [cytosol]

7. N-Acetyl-D-glucosamine transport via PEP:Pyr PTS (ACGApts)
   Phosphoenolpyruvate [cytosol] + N-Acetyl-D-glucosamine [extracellular space] → N-Acetyl-D-glucosamine 6-phosphate [cytosol] + Pyruvate [cytosol]
   Genes: NZ_CP019962_1_2335 and NZ_CP019962_1_2336

8. L-alanine transport via ABC system (ALAabc)
   ATP [cytosol] + H2O [cytosol] + L-Alanine [extracellular space] → ADP [cytosol] + L-Alanine [cytosol] + H+ [cytosol] + Phosphate [cytosol]
   Genes: (NZ_CP019962_1_1741 and NZ_CP019962_1_1742) or (NZ_CP019962_1_1739 and NZ_CP019962_1_1740 and NZ_CP019962_1_1741 and NZ_CP019962_1_1742 and NZ_CP019962_1_1743)

9. L-arabinose transport via ABC system (ARBabc), EC 3.6.3.17
   ATP [cytosol] + H2O [cytosol] + L-Arabinose [extracellular space] → ADP [cytosol] + L-Arabinose [cytosol] + H+ [cytosol] + Phosphate [cytosol]
   Genes: NZ_CP019962_1_497

10. L-arabinose transport via proton symport (ARBt2r)
   L-Arabinose [extracellular space] + H+ [extracellular space] ⇌ L-Arabinose [cytosol] + H+ [cytosol]
   Genes: NZ_CP019962_1_1145 or NZ_CP019962_1_370

11. L-aspartate transport via ABC system (ASPabc), EC 3.6.3.21
   ATP [cytosol] + H2O [cytosol] + L-Aspartate [extracellular space] → ADP [cytosol] + L-Aspartate [cytosol] + H+ [cytosol] + Phosphate [cytosol]
   Genes: NZ_CP019962_1_3145

12. L aspartate reversible transport via proton symport (ASPt2r)
   L-Aspartate [extracellular space] + H+ [extracellular space] ⇌ L-Aspartate [cytosol] + H+ [cytosol]
   Genes: NZ_CP019962_1_1664

13. Calcium efflux  via ABC system (CA2abc1), EC 3.6.3, 3.6.3.8
   ATP [cytosol] + Calcium [cytosol] + H2O [cytosol] → ADP [cytosol] + H+ [cytosol] + Phosphate [cytosol] + Calcium [extracellular space]
   Genes: NZ_CP019962_1_3007

14. Cadmium transport out via ABC system (CD2abc1), EC 3.6.3.46
   ATP [cytosol] + Cadmium [cytosol] + H2O [cytosol] → ADP [cytosol] + H+ [cytosol] + Phosphate [cytosol] + Cadmium [extracellular space]
   Genes: NZ_CP019962_1_1224 or NZ_CP019962_1_4017 or NZ_CP019962_1_458

15. Cellobiose transport via ATP transporter (CELLBabc)
   ATP [cytosol] + H2O [cytosol] + Cellobiose [extracellular space] → ADP [cytosol] + H+ [cytosol] + Phosphate [cytosol] + Cellobiose [cytosol]
   Genes: NZ_CP019962_1_362 and NZ_CP019962_1_364

16. Choline transport via ABC system (CHLabc)
   ATP [cytosol] + H2O [cytosol] + Choline [extracellular space] → ADP [cytosol] + Choline [cytosol] + H+ [cytosol] + Phosphate [cytosol]
   Genes: NZ_CP019962_1_2040 or (NZ_CP019962_1_2038 and NZ_CP019962_1_2040)

17. Cobalt transport via ABC system (COabc)
   ATP [cytosol] + H2O [cytosol] + Co2+ [extracellular space] → ADP [cytosol] + Co2+ [cytosol] + H+ [cytosol] + Phosphate [cytosol]
   Genes: NZ_CP019962_1_4048 or (NZ_CP019962_1_1302 and NZ_CP019962_1_1303 and NZ_CP019962_1_1304) or (NZ_CP019962_1_1405 and NZ_CP019962_1_4061 and NZ_CP019962_1_4062)

18. L-carnitine transport via ABC system (CRNabc)
   ATP [cytosol] + H2O [cytosol] + L-Carnitine [extracellular space] → ADP [cytosol] + L-Carnitine [cytosol] + H+ [cytosol] + Phosphate [cytosol]
   Genes: NZ_CP019962_1_2040 or (NZ_CP019962_1_2038 and NZ_CP019962_1_2040)

19. Copper export via ATPase (Cut1), EC 3.6.3.4
   ATP [cytosol] + Cu2+ [cytosol] + H2O [cytosol] → ADP [cytosol] + H+ [cytosol] + Phosphate [cytosol] + Cu2+ [extracellular space]
   Genes: NZ_CP019962_1_3735 or NZ_CP019962_1_544

20. Diacetyl transport out via proton antiport (DACTt3)
   H+ [extracellular space] + Diacetyl [cytosol] → H+ [cytosol] + Diacetyl [extracellular space]

21. D-alanine transport via proton symport (DALAt2r)
   D-Alanine [extracellular space] + H+ [extracellular space] ⇌ D-Alanine [cytosol] + H+ [cytosol]
   Genes: NZ_CP019962_1_2409 or NZ_CP019962_1_2661 or NZ_CP019962_1_3057

22. Dodecanoate transport via proton symport (DDCAt2pp)
   Dodecanoate (n-C12:0) [periplasm] + H+ [periplasm] → Dodecanoate (n-C12:0) [cytosol] + H+ [cytosol]

23. Dipeptide transport via ABC system  cgly (DIPEPabc15)
   ATP [cytosol] + H2O [cytosol] + Cys-Gly [extracellular space] → ADP [cytosol] + Cys-Gly [cytosol] + H+ [cytosol] + Phosphate [cytosol]
   Genes: NZ_CP019962_1_2703 and NZ_CP019962_1_523

24. D-serine transport via proton symport (DSERt2)
   H+ [extracellular space] + D-Serine [extracellular space] ⇌ H+ [cytosol] + D-Serine [cytosol]
   Genes: NZ_CP019962_1_3057

25. Ethanolamine transport inout via proton symport (ETHAt6)
   Ethanolamine [extracellular space] + H+ [extracellular space] → Ethanolamine [cytosol] + H+ [cytosol]
   Genes: NZ_CP019962_1_2630

26. Iron (II) transport via ABC system (FE2abc)
   ATP [cytosol] + H2O [cytosol] + Fe2+ [extracellular space] → ADP [cytosol] + Fe2+ [cytosol] + H+ [cytosol] + Phosphate [cytosol]
   Genes: NZ_CP019962_1_2454 or NZ_CP019962_1_2803 or NZ_CP019962_1_3067 or (NZ_CP019962_1_2802 and NZ_CP019962_1_2803) or (NZ_CP019962_1_2818 and NZ_CP019962_1_4015)

27. Iron (III) transport via ABC system (FE3abc), EC 3.6.3.30
   ATP [cytosol] + H2O [cytosol] + Fe3+ [extracellular space] → ADP [cytosol] + Fe3+ [cytosol] + H+ [cytosol] + Phosphate [cytosol]
   Genes: NZ_CP019962_1_1355 or NZ_CP019962_1_1356 or NZ_CP019962_1_2282 or NZ_CP019962_1_2454 or NZ_CP019962_1_2900 or NZ_CP019962_1_657 or (NZ_CP019962_1_1355 and NZ_CP019962_1_1382) or (NZ_CP019962_1_1355 and NZ_CP019962_1_2899) or (NZ_CP019962_1_1355 and NZ_CP019962_1_2901) or (NZ_CP019962_1_1355 and NZ_CP019962_1_3135) or (NZ_CP019962_1_1355 and NZ_CP019962_1_655) or (NZ_CP019962_1_1355 and NZ_CP019962_1_656) or (NZ_CP019962_1_1382 and NZ_CP019962_1_2282) or (NZ_CP019962_1_1382 and NZ_CP019962_1_2900) or (NZ_CP019962_1_1382 and NZ_CP019962_1_657) or (NZ_CP019962_1_2282 and NZ_CP019962_1_2899) or (NZ_CP019962_1_2282 and NZ_CP019962_1_2901) or (NZ_CP019962_1_2282 and NZ_CP019962_1_3135) or (NZ_CP019962_1_2282 and NZ_CP019962_1_655) or (NZ_CP019962_1_2282 and NZ_CP019962_1_656) or (NZ_CP019962_1_2899 and NZ_CP019962_1_2900) or (NZ_CP019962_1_2899 and NZ_CP019962_1_657) or (NZ_CP019962_1_2900 and NZ_CP019962_1_2901) or (NZ_CP019962_1_2900 and NZ_CP019962_1_3135) or (NZ_CP019962_1_2900 and NZ_CP019962_1_655) or (NZ_CP019962_1_2900 and NZ_CP019962_1_656) or (NZ_CP019962_1_2901 and NZ_CP019962_1_529) or (NZ_CP019962_1_2901 and NZ_CP019962_1_657) or (NZ_CP019962_1_3135 and NZ_CP019962_1_657) or (NZ_CP019962_1_655 and NZ_CP019962_1_657) or (NZ_CP019962_1_656 and NZ_CP019962_1_657) or (NZ_CP019962_1_1355 and NZ_CP019962_1_1382 and NZ_CP019962_1_2901) or (NZ_CP019962_1_1355 and NZ_CP019962_1_1382 and NZ_CP019962_1_3135) or (NZ_CP019962_1_1355 and NZ_CP019962_1_1382 and NZ_CP019962_1_656) or (NZ_CP019962_1_1355 and NZ_CP019962_1_2899 and NZ_CP019962_1_2901) or (NZ_CP019962_1_1355 and NZ_CP019962_1_2899 and NZ_CP019962_1_3135) or (NZ_CP019962_1_1355 and NZ_CP019962_1_2899 and NZ_CP019962_1_656) or (NZ_CP019962_1_1355 and NZ_CP019962_1_2901 and NZ_CP019962_1_655) or (NZ_CP019962_1_1355 and NZ_CP019962_1_3135 and NZ_CP019962_1_655) or (NZ_CP019962_1_1355 and NZ_CP019962_1_655 and NZ_CP019962_1_656) or (NZ_CP019962_1_1382 and NZ_CP019962_1_2282 and NZ_CP019962_1_2901) or (NZ_CP019962_1_1382 and NZ_CP019962_1_2282 and NZ_CP019962_1_3135) or (NZ_CP019962_1_1382 and NZ_CP019962_1_2282 and NZ_CP019962_1_656) or (NZ_CP019962_1_1382 and NZ_CP019962_1_2900 and NZ_CP019962_1_2901) or (NZ_CP019962_1_1382 and NZ_CP019962_1_2900 and NZ_CP019962_1_3135) or (NZ_CP019962_1_1382 and NZ_CP019962_1_2900 and NZ_CP019962_1_656) or (NZ_CP019962_1_1382 and NZ_CP019962_1_2901 and NZ_CP019962_1_657) or (NZ_CP019962_1_1382 and NZ_CP019962_1_3135 and NZ_CP019962_1_657) or (NZ_CP019962_1_1382 and NZ_CP019962_1_656 and NZ_CP019962_1_657) or (NZ_CP019962_1_2282 and NZ_CP019962_1_2899 and NZ_CP019962_1_2901) or (NZ_CP019962_1_2282 and NZ_CP019962_1_2899 and NZ_CP019962_1_3135) or (NZ_CP019962_1_2282 and NZ_CP019962_1_2899 and NZ_CP019962_1_656) or (NZ_CP019962_1_2282 and NZ_CP019962_1_2901 and NZ_CP019962_1_655) or (NZ_CP019962_1_2282 and NZ_CP019962_1_3135 and NZ_CP019962_1_655) or (NZ_CP019962_1_2282 and NZ_CP019962_1_655 and NZ_CP019962_1_656) or (NZ_CP019962_1_2899 and NZ_CP019962_1_2900 and NZ_CP019962_1_2901) or (NZ_CP019962_1_2899 and NZ_CP019962_1_2900 and NZ_CP019962_1_3135) or (NZ_CP019962_1_2899 and NZ_CP019962_1_2900 and NZ_CP019962_1_656) or (NZ_CP019962_1_2899 and NZ_CP019962_1_2901 and NZ_CP019962_1_657) or (NZ_CP019962_1_2899 and NZ_CP019962_1_3135 and NZ_CP019962_1_657) or (NZ_CP019962_1_2899 and NZ_CP019962_1_656 and NZ_CP019962_1_657) or (NZ_CP019962_1_2900 and NZ_CP019962_1_2901 and NZ_CP019962_1_655) or (NZ_CP019962_1_2900 and NZ_CP019962_1_3135 and NZ_CP019962_1_655) or (NZ_CP019962_1_2900 and NZ_CP019962_1_655 and NZ_CP019962_1_656) or (NZ_CP019962_1_2901 and NZ_CP019962_1_655 and NZ_CP019962_1_657) or (NZ_CP019962_1_3135 and NZ_CP019962_1_655 and NZ_CP019962_1_657) or (NZ_CP019962_1_655 and NZ_CP019962_1_656 and NZ_CP019962_1_657)

28. Iron  III  dicitrate transport via ABC system (FEDCabc)
   ATP [cytosol] + H2O [cytosol] + 2 Citrate [extracellular space] + Fe3+ [extracellular space] → ADP [cytosol] + 2 Citrate [cytosol] + Fe3+ [cytosol] + H+ [cytosol] + Phosphate [cytosol]
   Genes: NZ_CP019962_1_1355 or (NZ_CP019962_1_2900 and NZ_CP019962_1_2901 and NZ_CP019962_1_529) or (NZ_CP019962_1_2900 and NZ_CP019962_1_527 and NZ_CP019962_1_529) or (NZ_CP019962_1_2901 and NZ_CP019962_1_528 and NZ_CP019962_1_529) or (NZ_CP019962_1_527 and NZ_CP019962_1_528 and NZ_CP019962_1_529)

29. Formate transport in via proton symport (FORt2)
   Formate [extracellular space] + H+ [extracellular space] → Formate [cytosol] + H+ [cytosol]
   Genes: NZ_CP019962_1_1379

30. D-fructose transport via PEP:Pyr PTS (FRUpts)
   Phosphoenolpyruvate [cytosol] + D-Fructose [extracellular space] → D-Fructose 1-phosphate [cytosol] + Pyruvate [cytosol]
   Genes: NZ_CP019962_1_2577 or (NZ_CP019962_1_2335 and NZ_CP019962_1_2336) or (NZ_CP019962_1_2335 and NZ_CP019962_1_2336 and NZ_CP019962_1_2577)

31. Fumarate reversible transport via symport (FUMt2r)
   Fumarate [extracellular space] + H+ [extracellular space] ⇌ Fumarate [cytosol] + H+ [cytosol]
   Genes: NZ_CP019962_1_2749

32. D galactose transport in via proton symport (GALt2)
   D-Galactose [extracellular space] + H+ [extracellular space] → D-Galactose [cytosol] + H+ [cytosol]
   Genes: NZ_CP019962_1_370

33. Galactitol transport via PEP:Pyr PTS (GALTpts)
   Phosphoenolpyruvate [cytosol] + Galactitol [extracellular space] → Galactitol 1-phosphate [cytosol] + Pyruvate [cytosol]
   Genes: (NZ_CP019962_1_3223 and NZ_CP019962_1_3224 and NZ_CP019962_1_647) or (NZ_CP019962_1_2335 and NZ_CP019962_1_2336 and NZ_CP019962_1_3221 and NZ_CP019962_1_3223)

34. D-galacturonate transport via proton symport, reversible (GALURt2r)
   D-Galacturonate [extracellular space] + H+ [extracellular space] ⇌ D-Galacturonate [cytosol] + H+ [cytosol]
   Genes: NZ_CP019962_1_1862 or NZ_CP019962_1_4087

35. D-glucosamine transport via PEP:Pyr PTS (GAMpts)
   Phosphoenolpyruvate [cytosol] + D-Glucosamine [extracellular space] → D-Glucosamine 6-phosphate [cytosol] + Pyruvate [cytosol]
   Genes: NZ_CP019962_1_2335 and NZ_CP019962_1_2336

36. Gamma butyrobetaine transport in via ABC system (GBBTNabc)
   ATP [cytosol] + H2O [cytosol] + Gamma-butyrobetaine [extracellular space] → ADP [cytosol] + Gamma-butyrobetaine [cytosol] + H+ [cytosol] + Phosphate [cytosol]
   Genes: NZ_CP019962_1_2038 and NZ_CP019962_1_2040

37. D-gluconate transport via proton symport, reversible (GLCNt2r)
   D-Gluconate [extracellular space] + H+ [extracellular space] ⇌ D-Gluconate [cytosol] + H+ [cytosol]

38. D-glucose transport via PEP:Pyr PTS (GLCpts)
   Phosphoenolpyruvate [cytosol] + D-Glucose [extracellular space] → D-Glucose 6-phosphate [cytosol] + Pyruvate [cytosol]
   Genes: NZ_CP019962_1_2064 or (NZ_CP019962_1_2335 and NZ_CP019962_1_2336) or (NZ_CP019962_1_2064 and NZ_CP019962_1_2335 and NZ_CP019962_1_2336)

39. D-glucuronate transport via proton symport, reversible (GLCURt2r)
   D-Glucuronate [extracellular space] + H+ [extracellular space] ⇌ D-Glucuronate [cytosol] + H+ [cytosol]
   Genes: NZ_CP019962_1_1862 or NZ_CP019962_1_4087

40. L-glutamine transport via ABC system (GLNabc), EC 3.6.3.21
   ATP [cytosol] + H2O [cytosol] + L-Glutamine [extracellular space] → ADP [cytosol] + L-Glutamine [cytosol] + H+ [cytosol] + Phosphate [cytosol]
   Genes: NZ_CP019962_1_3463 or (NZ_CP019962_1_3083 and NZ_CP019962_1_800) or (NZ_CP019962_1_1463 and NZ_CP019962_1_1464 and NZ_CP019962_1_3083) or (NZ_CP019962_1_1465 and NZ_CP019962_1_800 and NZ_CP019962_1_801 and NZ_CP019962_1_802)

41. L-glutamate transport via ABC system (GLUabc), EC 3.6.3.21
   ATP [cytosol] + H2O [cytosol] + L-Glutamate [extracellular space] → ADP [cytosol] + L-Glutamate [cytosol] + H+ [cytosol] + Phosphate [cytosol]
   Genes: NZ_CP019962_1_3145 or (NZ_CP019962_1_1464 and NZ_CP019962_1_1465)

42. L glutamate transport via proton symport  reversible (GLUt2r)
   L-Glutamate [extracellular space] + H+ [extracellular space] ⇌ L-Glutamate [cytosol] + H+ [cytosol]
   Genes: NZ_CP019962_1_1108 or NZ_CP019962_1_1664

43. Glucan transport via ATP transporter (GLUCAN2abc)
   ATP [cytosol] + H2O [cytosol] + Beta-1,3/1,4-glucan (Barley, n=6, Glc beta1->3,4 Glc) [extracellular space] → ADP [cytosol] + H+ [cytosol] + Phosphate [cytosol] + Beta-1,3/1,4-glucan (Barley, n=6, Glc beta1->3,4 Glc) [cytosol]

44. Glucan transport via ATP transporter (GLUCANabc)
   ATP [cytosol] + H2O [cytosol] + Beta-1,3/1,4-glucan (Barley, n=4, Glc beta1->3,4 Glc) [extracellular space] → ADP [cytosol] + H+ [cytosol] + Phosphate [cytosol] + Beta-1,3/1,4-glucan (Barley, n=4, Glc beta1->3,4 Glc) [cytosol]

45. Na+/glutamate symport (GLUt4)
   L-Glutamate [extracellular space] + Sodium [extracellular space] → L-Glutamate [cytosol] + Sodium [cytosol]
   Genes: NZ_CP019962_1_1664

46. Glycine transport via ABC system (GLYabcpp)
   ATP [cytosol] + H2O [cytosol] + Glycine [periplasm] → ADP [cytosol] + Glycine [cytosol] + H+ [cytosol] + Phosphate [cytosol]
   Genes: NZ_CP019962_1_1465

47. Glycine betaine transport via ABC system (GLYBabc)
   ATP [cytosol] + H2O [cytosol] + Glycine betaine [extracellular space] → ADP [cytosol] + Glycine betaine [cytosol] + H+ [cytosol] + Phosphate [cytosol]
   Genes: NZ_CP019962_1_2040 or NZ_CP019962_1_3553 or (NZ_CP019962_1_2038 and NZ_CP019962_1_2040)

48. Glycine betaine transport via proton symport, reversible (GLYBt2r)
   Glycine betaine [extracellular space] + H+ [extracellular space] ⇌ Glycine betaine [cytosol] + H+ [cytosol]
   Genes: NZ_CP019962_1_592 or NZ_CP019962_1_713 or NZ_CP019962_1_751

49. Sn-Glycerol 3-phosphate transport via ABC system (GLYC3Pabc), EC 3.6.3.20
   ATP [cytosol] + H2O [cytosol] + Glycerol 3-phosphate [extracellular space] → ADP [cytosol] + Glycerol 3-phosphate [cytosol] + H+ [cytosol] + Phosphate [cytosol]
   Genes: NZ_CP019962_1_495 or NZ_CP019962_1_497 or NZ_CP019962_1_499 or (NZ_CP019962_1_495 and NZ_CP019962_1_498)

50. Glycerol transport via uniport (facilitated diffusion) (GLYCt1)
   Glycerol [extracellular space] → Glycerol [cytosol]
   Genes: NZ_CP019962_1_3391

51. Hexadecanoate transport via proton symport (HDCAt2pp)
   H+ [periplasm] + Hexadecanoate (n-C16:0) [periplasm] → H+ [cytosol] + Hexadecanoate (n-C16:0) [cytosol]

52. L-histidine transport via ABC system (HISabc), EC 3.6.3.21
   ATP [cytosol] + H2O [cytosol] + L-Histidine [extracellular space] → ADP [cytosol] + H+ [cytosol] + L-Histidine [cytosol] + Phosphate [cytosol]
   Genes: NZ_CP019962_1_3913

53. L-isoleucine transport via ABC system (ILEabc)
   ATP [cytosol] + H2O [cytosol] + L-Isoleucine [extracellular space] → ADP [cytosol] + H+ [cytosol] + L-Isoleucine [cytosol] + Phosphate [cytosol]
   Genes: (NZ_CP019962_1_1741 and NZ_CP019962_1_1742) or (NZ_CP019962_1_1739 and NZ_CP019962_1_1740 and NZ_CP019962_1_1741 and NZ_CP019962_1_1742 and NZ_CP019962_1_1743)

54. L isoleucine reversible transport via proton symport (ILEt2r)
   H+ [extracellular space] + L-Isoleucine [extracellular space] ⇌ H+ [cytosol] + L-Isoleucine [cytosol]
   Genes: NZ_CP019962_1_552 or (NZ_CP019962_1_3286 and NZ_CP019962_1_3287)

55. Inositol transport in via ABC transport (INSTabc)
   ATP [cytosol] + H2O [cytosol] + Myo-Inositol [extracellular space] → ADP [cytosol] + H+ [cytosol] + Myo-Inositol [cytosol] + Phosphate [cytosol]
   Genes: NZ_CP019962_1_495

56. Inositol transport in via proton symport (INSTt2)
   H+ [extracellular space] + Myo-Inositol [extracellular space] ⇌ H+ [cytosol] + Myo-Inositol [cytosol]

57. Potassium ABC transporter (Kabc), EC 3.6.3.12
   ATP [cytosol] + H2O [cytosol] + Potassium [extracellular space] → ADP [cytosol] + H+ [cytosol] + Potassium [cytosol] + Phosphate [cytosol]
   Genes: NZ_CP019962_1_2948 or (NZ_CP019962_1_2947 and NZ_CP019962_1_2948) or (NZ_CP019962_1_2634 and NZ_CP019962_1_2635 and NZ_CP019962_1_2636)

58. Potassium transport via uniport (facilitated diffusion) (Kt1)
   Potassium [extracellular space] → Potassium [cytosol]
   Genes: NZ_CP019962_1_3339

59. Lactose transport via ABC system (import) (LCTSabc)
   ATP [cytosol] + H2O [cytosol] + Lactose [extracellular space] → ADP [cytosol] + H+ [cytosol] + Lactose [cytosol] + Phosphate [cytosol]
   Genes: NZ_CP019962_1_1347

60. L-leucine transport via ABC system (LEUabc)
   ATP [cytosol] + H2O [cytosol] + L-Leucine [extracellular space] → ADP [cytosol] + H+ [cytosol] + L-Leucine [cytosol] + Phosphate [cytosol]
   Genes: (NZ_CP019962_1_1741 and NZ_CP019962_1_1742) or (NZ_CP019962_1_1739 and NZ_CP019962_1_1740 and NZ_CP019962_1_1741 and NZ_CP019962_1_1742 and NZ_CP019962_1_1743)

61. L leucine reversible transport via proton symport (LEUt2r)
   H+ [extracellular space] + L-Leucine [extracellular space] ⇌ H+ [cytosol] + L-Leucine [cytosol]
   Genes: NZ_CP019962_1_552 or (NZ_CP019962_1_3286 and NZ_CP019962_1_3287)

62. L-leucine transport in via sodium symport (LEUt4rpp)
   L-Leucine [periplasm] + Sodium [periplasm] ⇌ L-Leucine [cytosol] + Sodium [cytosol]

63. Laminoribiose transport via ABC-transporter (LMN2abc)
   ATP [cytosol] + H2O [cytosol] + Laminaribiose [extracellular space] → ADP [cytosol] + H+ [cytosol] + Phosphate [cytosol] + Laminaribiose [cytosol]

64. Malate HNa lactate antiporter (MALt10)
   L-Lactate [cytosol] + Sodium [cytosol] + 2 H+ [extracellular space] + L-Malate [extracellular space] → 2 H+ [cytosol] + L-Malate [cytosol] + L-Lactate [extracellular space] + Sodium [extracellular space]
   Genes: NZ_CP019962_1_904

65. L malate reversible transport via proton symport (MALt2r)
   H+ [extracellular space] + L-Malate [extracellular space] ⇌ H+ [cytosol] + L-Malate [cytosol]
   Genes: NZ_CP019962_1_2749

66. Malate transport via diffusion (periplasm to cytosol) (MALtpp)
   H+ [periplasm] + L-Malate [periplasm] ⇌ H+ [cytosol] + L-Malate [cytosol]

67. Na+/malate symporter (MALt5)
   L-Malate [extracellular space] + Sodium [extracellular space] → L-Malate [periplasm] + Sodium [periplasm]
   Genes: NZ_CP019962_1_756

68. Maltose transport via ABC system (MALTabc), EC 3.6.3.19
   ATP [cytosol] + H2O [cytosol] + Maltose [extracellular space] → ADP [cytosol] + H+ [cytosol] + Maltose [cytosol] + Phosphate [cytosol]
   Genes: NZ_CP019962_1_495

69. Maltose transport via PEP:Pyr PTS (MALTpts)
   Phosphoenolpyruvate [cytosol] + Maltose [extracellular space] → Maltose 6'-phosphate [cytosol] + Pyruvate [cytosol]
   Genes: (NZ_CP019962_1_2335 and NZ_CP019962_1_2336) or (NZ_CP019962_1_2335 and NZ_CP019962_1_2336 and NZ_CP019962_1_2662)

70. MAN6P transport inout via proton symport (MAN6Pt6)
   H+ [extracellular space] + D-Mannose 6-phosphate [extracellular space] ⇌ H+ [cytosol] + D-Mannose 6-phosphate [cytosol]

71. D-mannose transport via PEP:Pyr PTS (MANpts)
   Phosphoenolpyruvate [cytosol] + D-Mannose [extracellular space] → D-Mannose 6-phosphate [cytosol] + Pyruvate [cytosol]
   Genes: NZ_CP019962_1_2335 and NZ_CP019962_1_2336

72. L-methionine transport via ABC system (METabc)
   ATP [cytosol] + H2O [cytosol] + L-Methionine [extracellular space] → ADP [cytosol] + H+ [cytosol] + L-Methionine [cytosol] + Phosphate [cytosol]
   Genes: NZ_CP019962_1_392 or (NZ_CP019962_1_2483 and NZ_CP019962_1_2484) or (NZ_CP019962_1_2483 and NZ_CP019962_1_2484 and NZ_CP019962_1_2485)

73. L methionine S oxide transport via ABC system (METSabc)
   ATP [cytosol] + H2O [cytosol] + L Methionine S oxide [extracellular space] → ADP [cytosol] + H+ [cytosol] + Phosphate [cytosol] + L Methionine S oxide [cytosol]
   Genes: NZ_CP019962_1_392 or (NZ_CP019962_1_2483 and NZ_CP019962_1_2484 and NZ_CP019962_1_2485)

74. L methionine R oxide transport via ABC system (METSRabc)
   ATP [cytosol] + H2O [cytosol] + L methionine R oxide [extracellular space] → ADP [cytosol] + H+ [cytosol] + Phosphate [cytosol] + L methionine R oxide [cytosol]
   Genes: NZ_CP019962_1_392 or (NZ_CP019962_1_2483 and NZ_CP019962_1_2484 and NZ_CP019962_1_2485)

75. Magnesium transport via ABC system (MG2abc), EC 3.6.3.2
   ATP [cytosol] + H2O [cytosol] + Magnesium [extracellular space] → ADP [cytosol] + H+ [cytosol] + Magnesium [cytosol] + Phosphate [cytosol]
   Genes: NZ_CP019962_1_2495 or NZ_CP019962_1_3772

76. Magnesium transport in/out via permease (no H+) (MGt5)
   Magnesium [extracellular space] → Magnesium [cytosol]
   Genes: NZ_CP019962_1_2082

77. Manganese transport via ABC system (MNabc), EC 3.6.3.35
   ATP [cytosol] + H2O [cytosol] + Mn2+ [extracellular space] → ADP [cytosol] + H+ [cytosol] + Mn2+ [cytosol] + Phosphate [cytosol]
   Genes: NZ_CP019962_1_211

78. Mannitol transport via PEP:Pyr PTS (MNLpts)
   Phosphoenolpyruvate [cytosol] + D-Mannitol [extracellular space] → D-Mannitol 1-phosphate [cytosol] + Pyruvate [cytosol]
   Genes: (NZ_CP019962_1_2335 and NZ_CP019962_1_2336) or (NZ_CP019962_1_2335 and NZ_CP019962_1_2336 and NZ_CP019962_1_348)

79. Manganese transport in via proton symport (MNt2)
   H+ [extracellular space] + Mn2+ [extracellular space] → H+ [cytosol] + Mn2+ [cytosol]
   Genes: NZ_CP019962_1_2525

80. Molybdate transport via ABC system (MOBDabc), EC 3.6.3.29
   ATP [cytosol] + H2O [cytosol] + Molybdate [extracellular space] → ADP [cytosol] + H+ [cytosol] + Molybdate [cytosol] + Phosphate [cytosol]
   Genes: NZ_CP019962_1_3663 or (NZ_CP019962_1_3710 and NZ_CP019962_1_3711 and NZ_CP019962_1_3712)

81. Nitrite transport in via proton symport, reversible (NO2t2r)
   H+ [extracellular space] + Nitrite [extracellular space] ⇌ H+ [cytosol] + Nitrite [cytosol]

82. Octadecanoate transport via proton symport (OCDCAt2pp)
   H+ [periplasm] + Octadecanoate (n-C18:0) [periplasm] → H+ [cytosol] + Octadecanoate (n-C18:0) [cytosol]

83. Octadecenoate transport via proton symport (OCDCEAt2pp)
   H+ [periplasm] + Octadecenoate (n-C18:1) [periplasm] → H+ [cytosol] + Octadecenoate (n-C18:1) [cytosol]

84. PACt2r
   H+ [extracellular space] + Phenylacetic acid [extracellular space] ⇌ H+ [cytosol] + Phenylacetic acid [cytosol]

85. Phosphate transport via ABC system (PIabc), EC 3.6.3.27
   ATP [cytosol] + H2O [cytosol] + Phosphate [extracellular space] → ADP [cytosol] + H+ [cytosol] + 2 Phosphate [cytosol]
   Genes: NZ_CP019962_1_3988 or NZ_CP019962_1_3990 or (NZ_CP019962_1_3929 and NZ_CP019962_1_3989) or (NZ_CP019962_1_3988 and NZ_CP019962_1_3989 and NZ_CP019962_1_3990 and NZ_CP019962_1_3991)

86. Phosphate transport in/out via three Na+ symporter (PIt7)
   3 Sodium [extracellular space] + Phosphate [extracellular space] → 3 Sodium [cytosol] + Phosphate [cytosol]
   Genes: NZ_CP019962_1_1852

87. L-proline transport via ABC system (PROabc)
   ATP [cytosol] + H2O [cytosol] + L-Proline [extracellular space] → ADP [cytosol] + H+ [cytosol] + Phosphate [cytosol] + L-Proline [cytosol]
   Genes: NZ_CP019962_1_2039 or NZ_CP019962_1_2040 or NZ_CP019962_1_3553 or (NZ_CP019962_1_2038 and NZ_CP019962_1_2040)

88. Putrescine transport via ABC system (PTRCabc), EC 3.6.3.31
   ATP [cytosol] + H2O [cytosol] + Putrescine [extracellular space] → ADP [cytosol] + H+ [cytosol] + Phosphate [cytosol] + Putrescine [cytosol]
   Genes: NZ_CP019962_1_3553 or NZ_CP019962_1_3621 or NZ_CP019962_1_4043 or (NZ_CP019962_1_4043 and NZ_CP019962_1_4044)

89. Raffinose transport in via proton symport (RAFFINt2)
   H+ [extracellular space] + Raffinose [extracellular space] → H+ [cytosol] + Raffinose [cytosol]

90. Riboflavin transport in via proton symport (RIBFLVt2)
   H+ [extracellular space] + Riboflavin [extracellular space] → H+ [cytosol] + Riboflavin [cytosol]
   Genes: NZ_CP019962_1_2496

91. Ferredoxin:NAD oxidoreductase ( 2 protons traslocation) (RNF)
   3 H+ [cytosol] + NAD+ [cytosol] + Ferredoxin (reduced form 4:2) [cytosol] → NADH [cytosol] + 2 H+ [extracellular space] + Ferredoxin (oxidized form 4:2) [cytosol]
   Genes: NZ_CP019962_1_3914 and NZ_CP019962_1_3915 and NZ_CP019962_1_3916 and NZ_CP019962_1_3917 and NZ_CP019962_1_3918 and NZ_CP019962_1_3919

92. Sulfate transport in via proton symport (SO4t2)
   H+ [extracellular space] + Sulfate [extracellular space] → H+ [cytosol] + Sulfate [cytosol]
   Genes: NZ_CP019962_1_1863

93. Spermidine transport via ABC system (SPMDabc), EC 3.6.3.31
   ATP [cytosol] + H2O [cytosol] + Spermidine [extracellular space] → ADP [cytosol] + H+ [cytosol] + Phosphate [cytosol] + Spermidine [cytosol]
   Genes: NZ_CP019962_1_3553 or NZ_CP019962_1_3621 or NZ_CP019962_1_4043 or (NZ_CP019962_1_4043 and NZ_CP019962_1_4044)

94. Sulfur diffusion (St)
   Sulfur [extracellular space] ⇌ Sulfur [cytosol]
   Genes: none (spontaneous)

95. Sucrose transport via PEP:Pyr PTS (SUCpts)
   Phosphoenolpyruvate [cytosol] + Sucrose [extracellular space] → Pyruvate [cytosol] + Sucrose 6-phosphate [cytosol]
   Genes: NZ_CP019962_1_2335 and NZ_CP019962_1_2336

96. Sucrose ABC transporter (periplasm) (SUCRabcpp_syn)
   ATP [cytosol] + H2O [cytosol] + Sucrose [periplasm] → ADP [cytosol] + H+ [cytosol] + Phosphate [cytosol] + Sucrose [cytosol]
   Genes: NZ_CP019962_1_495

97. Sulfate transport via ABC system (SULabc), EC 3.6.3.25
   ATP [cytosol] + H2O [cytosol] + Sulfate [extracellular space] → ADP [cytosol] + H+ [cytosol] + Phosphate [cytosol] + Sulfate [cytosol]
   Genes: NZ_CP019962_1_2420 or NZ_CP019962_1_3553 or NZ_CP019962_1_3663

98. Taurine transport via ABC system (TAURabc), EC 3.6.3.36
   ATP [cytosol] + H2O [cytosol] + Taurine [extracellular space] → ADP [cytosol] + H+ [cytosol] + Phosphate [cytosol] + Taurine [cytosol]
   Genes: NZ_CP019962_1_2586 or (NZ_CP019962_1_2586 and NZ_CP019962_1_261) or (NZ_CP019962_1_4003 and NZ_CP019962_1_4004 and NZ_CP019962_1_4005)

99. Thiamine transport via ABC system (THMabc)
   ATP [cytosol] + H2O [cytosol] + Thiamin [extracellular space] → ADP [cytosol] + H+ [cytosol] + Phosphate [cytosol] + Thiamin [cytosol]
   Genes: NZ_CP019962_1_2142

100. L threonine reversible transport via proton symport (THRt2r)
   H+ [extracellular space] + L-Threonine [extracellular space] ⇌ H+ [cytosol] + L-Threonine [cytosol]
   Genes: NZ_CP019962_1_3559

101. Trehalose transport via PEP:Pyr PTS (TREpts), EC 2.7.1.69
   Phosphoenolpyruvate [cytosol] + Trehalose [extracellular space] → Pyruvate [cytosol] + Alpha,alpha'-Trehalose 6-phosphate [cytosol]
   Genes: NZ_CP019962_1_2335 and NZ_CP019962_1_2336

102. Thiosulfate transport via ABC system (TSULabc), EC 3.6.3.25
   ATP [cytosol] + H2O [cytosol] + Thiosulfate [extracellular space] → ADP [cytosol] + H+ [cytosol] + Phosphate [cytosol] + Thiosulfate [cytosol]
   Genes: NZ_CP019962_1_3553 or NZ_CP019962_1_3663

103. Tetradecanoate transport via proton symport (TTDCAt2pp)
   H+ [periplasm] + Tetradecanoate (n-C14:0) [periplasm] → H+ [cytosol] + Tetradecanoate (n-C14:0) [cytosol]

104. Urate permease (URATEt_1)
   H+ [extracellular space] + Urate [extracellular space] ⇌ H+ [cytosol] + Urate [cytosol]
   Genes: NZ_CP019962_1_3723

105. L-valine transport via ABC system (VALabc)
   ATP [cytosol] + H2O [cytosol] + L-Valine [extracellular space] → ADP [cytosol] + H+ [cytosol] + Phosphate [cytosol] + L-Valine [cytosol]
   Genes: (NZ_CP019962_1_1741 and NZ_CP019962_1_1742) or (NZ_CP019962_1_1739 and NZ_CP019962_1_1740 and NZ_CP019962_1_1741 and NZ_CP019962_1_1742 and NZ_CP019962_1_1743)

106. L valine reversible transport via proton symport (VALt2r)
   H+ [extracellular space] + L-Valine [extracellular space] ⇌ H+ [cytosol] + L-Valine [cytosol]
   Genes: NZ_CP019962_1_552 or (NZ_CP019962_1_3286 and NZ_CP019962_1_3287)

107. Xanthine transport in via proton symport (XANt2)
   H+ [extracellular space] + Xanthine [extracellular space] → H+ [cytosol] + Xanthine [cytosol]
   Genes: NZ_CP019962_1_3723

108. Xylotriose ABC transport (XYL3abc)
   ATP [cytosol] + H2O [cytosol] + Xylotriose [extracellular space] → ADP [cytosol] + H+ [cytosol] + Phosphate [cytosol] + Xylotriose [cytosol]

109. D-xylose transport via ABC system (XYLabc)
   ATP [cytosol] + H2O [cytosol] + D-Xylose [extracellular space] → ADP [cytosol] + H+ [cytosol] + Phosphate [cytosol] + D-Xylose [cytosol]
   Genes: NZ_CP019962_1_491 or (NZ_CP019962_1_1851 and NZ_CP019962_1_2961) or (NZ_CP019962_1_2704 and NZ_CP019962_1_2705)

110. Oligo-xylan ABC transport (XYLANabc)
   ATP [cytosol] + H2O [cytosol] + Xylan (4 backbone units, 1 glcur side chain) [extracellular space] → ADP [cytosol] + H+ [cytosol] + Phosphate [cytosol] + Xylan (4 backbone units, 1 glcur side chain) [cytosol]
   Genes: NZ_CP019962_1_2704 and NZ_CP019962_1_2705

111. Xylobiose ABC transport (XYLBabc)
   ATP [cytosol] + H2O [cytosol] + Xylobiose [extracellular space] → ADP [cytosol] + H+ [cytosol] + Phosphate [cytosol] + Xylobiose [cytosol]

112. Zinc transport via ABC system (ZNabc), EC 3.6.3.5
   ATP [cytosol] + H2O [cytosol] + Zinc [extracellular space] → ADP [cytosol] + H+ [cytosol] + Phosphate [cytosol] + Zinc [cytosol]
   Genes: NZ_CP019962_1_211

113. Acetoin transport via ABC system (ACTNabc)
   ATP [cytosol] + H2O [cytosol] + R Acetoin [extracellular space] → ADP [cytosol] + H+ [cytosol] + Phosphate [cytosol] + R Acetoin [cytosol]
   Genes: NZ_CP019962_1_2968 and NZ_CP019962_1_3006 and NZ_CP019962_1_545

114. Acetoin efflux  via ABC system (ACTNabc1)
   ATP [cytosol] + H2O [cytosol] + R Acetoin [cytosol] → ADP [cytosol] + H+ [cytosol] + Phosphate [cytosol] + R Acetoin [extracellular space]
   Genes: NZ_CP019962_1_2968 and NZ_CP019962_1_3006 and NZ_CP019962_1_545

115. D-ribose transport via ABC system (RIBabc), EC 3.6.3.17
   ATP [cytosol] + H2O [cytosol] + D-Ribose [extracellular space] → ADP [cytosol] + H+ [cytosol] + Phosphate [cytosol] + D-Ribose [cytosol]
   Genes: NZ_CP019962_1_301 or NZ_CP019962_1_554 or (NZ_CP019962_1_554 and NZ_CP019962_1_580)

116. D ribose transport out via ABC system (RIBabc1)
   ATP [cytosol] + H2O [cytosol] + D-Ribose [cytosol] → ADP [cytosol] + H+ [cytosol] + Phosphate [cytosol] + D-Ribose [extracellular space]
   Genes: NZ_CP019962_1_554

Genes: NZ_CP019962_1_2335, NZ_CP019962_1_2336, NZ_CP019962_1_2968, NZ_CP019962_1_3006, NZ_CP019962_1_545, NZ_CP019962_1_1741, NZ_CP019962_1_1742, NZ_CP019962_1_1739, NZ_CP019962_1_1740, NZ_CP019962_1_1743, NZ_CP019962_1_497, NZ_CP019962_1_1145, NZ_CP019962_1_370, NZ_CP019962_1_3145, NZ_CP019962_1_1664, NZ_CP019962_1_3007, NZ_CP019962_1_1224, NZ_CP019962_1_4017, NZ_CP019962_1_458, NZ_CP019962_1_362, NZ_CP019962_1_364, NZ_CP019962_1_2040, NZ_CP019962_1_2038, NZ_CP019962_1_4048, NZ_CP019962_1_1302, NZ_CP019962_1_1303, NZ_CP019962_1_1304, NZ_CP019962_1_1405, NZ_CP019962_1_4061, NZ_CP019962_1_4062, NZ_CP019962_1_3735, NZ_CP019962_1_544, NZ_CP019962_1_2409, NZ_CP019962_1_2661, NZ_CP019962_1_3057, NZ_CP019962_1_2703, NZ_CP019962_1_523, NZ_CP019962_1_2630, NZ_CP019962_1_2454, NZ_CP019962_1_2803, NZ_CP019962_1_3067, NZ_CP019962_1_2802, NZ_CP019962_1_2818, NZ_CP019962_1_4015, NZ_CP019962_1_1355, NZ_CP019962_1_1356, NZ_CP019962_1_2282, NZ_CP019962_1_2900, NZ_CP019962_1_657, NZ_CP019962_1_1382, NZ_CP019962_1_2899, NZ_CP019962_1_2901, NZ_CP019962_1_3135, NZ_CP019962_1_655, NZ_CP019962_1_656, NZ_CP019962_1_529, NZ_CP019962_1_527, NZ_CP019962_1_528, NZ_CP019962_1_1379, NZ_CP019962_1_2577, NZ_CP019962_1_2749, NZ_CP019962_1_3223, NZ_CP019962_1_3224, NZ_CP019962_1_647, NZ_CP019962_1_3221, NZ_CP019962_1_1862, NZ_CP019962_1_4087, NZ_CP019962_1_2064, NZ_CP019962_1_3463, NZ_CP019962_1_3083, NZ_CP019962_1_800, NZ_CP019962_1_1463, NZ_CP019962_1_1464, NZ_CP019962_1_1465, NZ_CP019962_1_801, NZ_CP019962_1_802, NZ_CP019962_1_1108, NZ_CP019962_1_3553, NZ_CP019962_1_592, NZ_CP019962_1_713, NZ_CP019962_1_751, NZ_CP019962_1_495, NZ_CP019962_1_499, NZ_CP019962_1_498, NZ_CP019962_1_3391, NZ_CP019962_1_3913, NZ_CP019962_1_552, NZ_CP019962_1_3286, NZ_CP019962_1_3287, NZ_CP019962_1_2948, NZ_CP019962_1_2947, NZ_CP019962_1_2634, NZ_CP019962_1_2635, NZ_CP019962_1_2636, NZ_CP019962_1_3339, NZ_CP019962_1_1347, NZ_CP019962_1_904, NZ_CP019962_1_756, NZ_CP019962_1_2662, NZ_CP019962_1_392, NZ_CP019962_1_2483, NZ_CP019962_1_2484, NZ_CP019962_1_2485, NZ_CP019962_1_2495, NZ_CP019962_1_3772, NZ_CP019962_1_2082, NZ_CP019962_1_211, NZ_CP019962_1_348, NZ_CP019962_1_2525, NZ_CP019962_1_3663, NZ_CP019962_1_3710, NZ_CP019962_1_3711, NZ_CP019962_1_3712, NZ_CP019962_1_3988, NZ_CP019962_1_3990, NZ_CP019962_1_3929, NZ_CP019962_1_3989, NZ_CP019962_1_3991, NZ_CP019962_1_1852, NZ_CP019962_1_2039, NZ_CP019962_1_3621, NZ_CP019962_1_4043, NZ_CP019962_1_4044, NZ_CP019962_1_301, NZ_CP019962_1_554, NZ_CP019962_1_580, NZ_CP019962_1_2496, NZ_CP019962_1_3914, NZ_CP019962_1_3915, NZ_CP019962_1_3916, NZ_CP019962_1_3917, NZ_CP019962_1_3918, NZ_CP019962_1_3919, NZ_CP019962_1_1863, NZ_CP019962_1_2420, NZ_CP019962_1_2586, NZ_CP019962_1_261, NZ_CP019962_1_4003, NZ_CP019962_1_4004, NZ_CP019962_1_4005, NZ_CP019962_1_2142, NZ_CP019962_1_3559, NZ_CP019962_1_3723, NZ_CP019962_1_491, NZ_CP019962_1_1851, NZ_CP019962_1_2961, NZ_CP019962_1_2704, NZ_CP019962_1_2705